Cardiolipin Biosynthesis CL(i-13:0/i-22:0/i-17:0/i-21:0) (SMP0060391, PW061341)

Organism: Homo sapiens
Category: Disease

Steps
1. NADH + Dihydroxyacetone phosphate + Hydrogen Ion => NAD + Glycerol 3-phosphate; catalyst: Glycerol-3-phosphate dehydrogenase [NAD(+)], cytoplasmic (GPD1)
2. Isotridecanoyl-CoA + Glycerol 3-phosphate => Coenzyme A + LPA(i-13:0/0:0); catalyst: Glycerol-3-phosphate acyltransferase 1, mitochondrial (GPAM)
3. LPA(i-13:0/0:0) + Isodocosanoyl-CoA => Coenzyme A + PA(i-13:0/i-22:0); catalyst: 1-acyl-sn-glycerol-3-phosphate acyltransferase epsilon (AGPAT5)
4. Cytidine triphosphate + PA(i-13:0/i-22:0) => CDP-DG(i-13:0/i-22:0) + Pyrophosphate; catalyst: Phosphatidate cytidylyltransferase 2 (CDS2); EC 2.7.7.41
5. CDP-DG(i-13:0/i-22:0) + Glycerol 3-phosphate => Cytidine monophosphate + PGP(i-13:0/i-22:0); catalyst: CDP-diacylglycerol--glycerol-3-phosphate 3-phosphatidyltransferase, mitochondrial (PGS1); EC 2.7.8.5
6. Water + PGP(i-13:0/i-22:0) => PG(i-13:0/i-22:0) + Phosphate; catalyst: Phosphatidylglycerophosphatase and protein-tyrosine phosphatase 1 (PTPMT1)
7. PG(i-13:0/i-22:0) + CDP-DG(i-17:0/i-21:0) => Cytidine monophosphate + CL(i-13:0/i-22:0/i-17:0/i-21:0); catalyst: Cardiolipin synthase (CRLS1)

Linked pathways
Glycolysis via Dihydroxyacetone phosphate

Proteins
Phosphatidate cytidylyltransferase 2 (CDS2, O95674); Cardiolipin synthase (CRLS1, Q9UJA2); CDP-diacylglycerol--glycerol-3-phosphate 3-phosphatidyltransferase, mitochondrial (PGS1, Q32NB8); Glycerol-3-phosphate acyltransferase 1, mitochondrial (GPAM, Q9HCL2); Glycerol-3-phosphate dehydrogenase [NAD(+)], cytoplasmic (GPD1, P21695); Phosphatidylglycerophosphatase and protein-tyrosine phosphatase 1 (PTPMT1, Q8WUK0); 1-acyl-sn-glycerol-3-phosphate acyltransferase epsilon (AGPAT5, Q9NUQ2)

Metabolites
CDP-DG(i-13:0/i-22:0); CDP-DG(i-17:0/i-21:0); CL(i-13:0/i-22:0/i-17:0/i-21:0); Coenzyme A; Cytidine monophosphate; Cytidine triphosphate; Dihydroxyacetone phosphate; Glycerol 3-phosphate; Hydrogen Ion; Isodocosanoyl-CoA; Isotridecanoyl-CoA; LPA(i-13:0/0:0); NAD; NADH; PA(i-13:0/i-22:0); PG(i-13:0/i-22:0); PGP(i-13:0/i-22:0); Phosphate; Pyrophosphate; Water

Summary
Cardiolipin (CL) is an important component of the inner mitochondrial membrane where it constitutes about 20% of the total lipid composition. It is essential for the optimal function of numerous enzymes that are involved in mitochondrial energy metabolism. (Wikipedia) Cardiolipin biosynthesis occurs mainly in the mitochondria, but there also exists an alternative synthesis route for CDP-diacylglycerol that takes place in the endoplasmic reticulum. This second route may supplement this pathway. All membrane-localized enzymes are coloured dark green in the image. First, dihydroxyacetone phosphate (or glycerone phosphate) from glycolysis is used by the cytosolic enzyme glycerol-3-phosphate dehydrogenase [NAD(+)] to synthesize sn-glycerol 3-phosphate. Second, the mitochondrial outer membrane enzyme glycerol-3-phosphate acyltransferase esterifies an acyl-group to the sn-1 position of sn-glycerol 3-phosphate to form 1-acyl-sn-glycerol 3-phosphate (lysophosphatidic acid or LPA). Third, the enzyme 1-acyl-sn-glycerol-3-phosphate acyltransferase converts LPA into phosphatidic acid (PA or 1,2-diacyl-sn-glycerol 3-phosphate) by esterifying an acyl-group to the sn-2 position of the glycerol backbone. PA is then transferred to the inner mitochondrial membrane to continue cardiolipin synthesis. Fourth, magnesium-dependent phosphatidate cytidylyltransferase catalyzes the conversion of PA into CDP-diacylglycerol. Fifth, CDP-diacylglycerol--glycerol-3-phosphate 3-phosphatidyltransferase synthesizes phosphatidylglycerophosphate (PGP). Sixth, phosphatidylglycerophosphatase and protein-tyrosine phosphatase dephosphorylates PGP to form phosphatidylglycerol (PG). Last, cardiolipin synthase catalyzes the synthesis of cardiolipin by transferring a phosphatidyl group from a second CDP-diacylglycerol to PG. It requires a divalent metal cation cofactor. Newly synthesized cardiolipins undergo remodeling, a process carried out by the enzyme tafazzin. A mutated tafazzin gene disrupts this post-synthetic remodeling and causes Barth syndrome (BTHS), an X-linked human disease (PMID: 16973164). BTHS patients seem to lack acyl specificity and consequently, many potential cardiolipin species can exist (PMID: 16226238).

References
PMID 16678169, PMID 21173190, PMID 22409430, PMID 18238778, PMID 16460752, PMID 24549054, PMID 7772607, PMID 14702039, PMID 17974005